Thiamine metabolism in Homo sapiens
Subsystem of mitocore_updated_15_04 (prashantbajpai/metabolic-model-of-mitochondria), a genome-scale metabolic model of Homo sapiens. It holds 5 reactions.
The model file names no subsystems; reactions are grouped by the subsystem or pathway that their identifiers have in BiGG, VMH, KEGG or MetaCyc, so a group may be only a fragment of its pathway.

1. Thiamin Pyrophosphatase, Mitochondrial, EC 3.6.1, 3.6.1.-, 3.6.1.15
   H2O + Thiamine diphosphate => H + Orthophosphate + Thiamin monophosphate  (mitochondrion)

2. Thiamin Phosphatase, EC 3.1.3.2
   H2O + Thiamin monophosphate => Orthophosphate + Thiamin  (cytosol)

3. Thiamin Pyrophosphokinase (Ec 2.7.6.2)
   ATP + Thiamin => AMP + H + Thiamine diphosphate  (cytosol)

4. Thiamine-Diphosphate Kinase, EC 2.7.4.15, 2.7.6.2
   ATP + Thiamine diphosphate => ADP + Thiamin triphosphate C12H16N4O10P3S  (cytosol)

5. Thiamine-Triphosphatase, EC 3.6.1.28
   H2O + Thiamin triphosphate C12H16N4O10P3S => H + Orthophosphate + Thiamine diphosphate  (cytosol)